One subsystem of 16bestgem Ectocarpus sp6 SP, a genome-scale metabolic model of Ectocarpus: 3 reactions and 14 genes.

1. alcohol dehydrogenase (NAD+)
   ethanol + NAD+ <-> acetaldehyde + NADH + H+  (cytosol)
   Genes: (Ecto_sp6_S_contig83_17520_1 and Ecto_sp6_S_contig309_9354_1) or (Ecto_sp6_S_contig5_13183_1) or (Ecto_sp6_S_contig8_17237_1) or (Ecto_sp6_S_contig13_2835_1) or (Ecto_sp6_S_contig8_17236_1) or (Ecto_sp6_S_contig8_17236_1 and Ecto_sp6_S_contig8_17237_1) or (Ecto_sp6_S_contig24_7471_1)

2. (R)-Lactate:NAD+ oxidoreductase
   (R)-lactate + NAD+ <-> pyruvate + NADH + H+  (cytosol)
   Genes: (Ecto_sp6_S_contig41_11872_1) or (Ecto_sp6_S_contig83_17530_1) or (Ecto_sp6_S_contig20_6205_1 and Ecto_sp6_S_contig27_8108_1) or (Ecto_sp6_S_contig13_2859_1)

3. Acetyl-CoA:orthophosphate acetyltransferase
   phosphate + acetyl-CoA <-> acetyl phosphate + CoA  (cytosol)
   Genes: (Ecto_sp6_S_contig75_16601_1) or (Ecto_sp6_S_contig71_16273_1)

Subsystem: superpathway of fermentation (Chlamydomonas reinhardtii)